Phenylalanine metabolism in Staphylococcus aureus PPUKM 377 2009
Subsystem of AGORA2 Staphylococcus aureus PPUKM 377 2009, a genome-scale metabolic model of Staphylococcus aureus PPUKM 377 2009, version 2.01. It holds 11 reactions and 14 genes.

reaction | equation | compartment | EC | gene rule | PMID
DDPA: 3-deoxy-D-arabino-heptulosonate 7-phosphate synthetase | D-Erythrose 4-phosphate + Water + Phosphoenolpyruvate -> 2-Dehydro-3-deoxy-D-arabino-heptonate 7-phosphate + hydrogenphosphate | cytosol | 4.1.2.15 | unknown genes and C768_RS0108275 | -
DHQS: 3-dehydroquinate synthase | 2-Dehydro-3-deoxy-D-arabino-heptonate 7-phosphate -> 3-Dehydroquinate + hydrogenphosphate | cytosol | 4.2.3.4 | C768_RS0106940 | -
DHQTi: 3-dehydroquinate dehydratase, irreversible | 3-Dehydroquinate -> 3-Dehydroshikimate + Water | cytosol | 4.2.1.10 | C768_RS0103800 | -
SHK3Dr: shikimate dehydrogenase | 3-Dehydroshikimate + proton + Nicotinamide adenine dinucleotide phosphate - reduced <-> Nicotinamide adenine dinucleotide phosphate + Shikimate | cytosol | 1.1.1.25 | C768_RS0107610 | -
SHKK: shikimate kinase | ATP + Shikimate -> ADP + proton + Shikimate 5-phosphate | cytosol | 2.7.1.71 | 1235277.3.1524_1.peg | -
PSCVT: 3-phosphoshikimate 1-carboxyvinyltransferase | Phosphoenolpyruvate + Shikimate 5-phosphate <-> 5-O-(1-Carboxyvinyl)-3-phosphoshikimate + hydrogenphosphate | cytosol | 2.5.1.19 | 1235277.3.1442_6.peg | -
CHORS: chorismate synthase | 5-O-(1-Carboxyvinyl)-3-phosphoshikimate -> chorismate + hydrogenphosphate | cytosol | 4.2.3.5 | 1235277.3.1444.peg | -
CHORM: chorismate mutase | chorismate -> Prephenate | cytosol | 5.4.99.5 | 1235277.3.1719_10.peg | -
LARGNAT: L-arogenate:2-oxoglutarate aminotransferase | L-Arogenate + Oxaloacetate <-> L-aspartate + Prephenate | cytosol | 2.6.1.57 | 1235277.3.1946_21.peg or 1235277.3.1947_21.peg or 1235277.3.2614_20.peg or 1235277.3.2615_20.peg or 1235277.3.703_17.peg | -
PPNDH: prephenate dehydratase | proton + Prephenate -> Carbon dioxide + Water + keto-phenylpyruvate | cytosol | 4.2.1.51 | 1235277.3.1911_13.peg | -
PHETA1: Phenylalanine Transaminase | 2-Oxoglutarate + L-phenylalanine <-> L-glutamate + keto-phenylpyruvate | cytosol | 2.6.1.1, 2.6.1.42, 2.6.1.5, 2.6.1.57, 2.6.1.58, 2.6.1.9 | 1235277.3.1946_21.peg or 1235277.3.1947_21.peg or 1235277.3.2614_20.peg or 1235277.3.2615_20.peg or 1235277.3.703_17.peg | -

Genes: 1235277.3.1719_10.peg, 1235277.3.1444.peg, C768_RS0108275, C768_RS0106940, C768_RS0103800, 1235277.3.1946_21.peg, 1235277.3.1947_21.peg, 1235277.3.2614_20.peg, 1235277.3.2615_20.peg, 1235277.3.703_17.peg, 1235277.3.1911_13.peg, 1235277.3.1442_6.peg, C768_RS0107610, 1235277.3.1524_1.peg